GintestinalisAssemblageAWB (maureencarey/paradigm): Fatty acid activation
Organism: an organism or community that the file does not name
8 reactions and 2 genes.
The model file names no subsystems; reactions are grouped by the subsystem or pathway that their identifiers have in BiGG, VMH, KEGG or MetaCyc, so a group may be only a fragment of its pathway.

1. Fatty acid  CoA ligase  octadecanoate, EC 6.2.1.3
   ATP + CoA + Octadecanoate (n-C18:0) => AMP + Diphosphate + Stearoyl-CoA (n-C18:0CoA)  (cytoplasm)
   Genes: GL50803_9062-t26_1-p1

2. Linoleic acid:CoA ligase (AMP-forming), EC 6.2.1.3
   ATP + CoA + Linoleic acid (all cis C18:2) n-6 => AMP + Linoleic coenzyme A + Diphosphate  (cytoplasm)
   Genes: GL50803_9062-t26_1-p1

3. Fatty-acid--CoA ligase (octanoate), EC 6.2.1.3
   ATP + CoA + Octanoate (n-C8:0) => AMP + Octanoyl-CoA (n-C8:0CoA) + Diphosphate  (cytoplasm)
   Genes: GL50803_9062-t26_1-p1

4. Fatty acid  CoA ligase  hexadecenoate
   ATP + CoA + Hexadecenoate (n-C16:1) => AMP + Hexadecenoyl-CoA (n-C16:1CoA) + Diphosphate  (cytoplasm)
   Genes: GL50803_9062-t26_1-p1

5. Gamma-Linolenic acid:CoA ligase (AMP-forming)
   ATP + CoA + Gamma-linolenic acid => AMP + Gamma-linolenoyl-CoA + Diphosphate  (cytoplasm)
   Genes: GL50803_9062-t26_1-p1

6. Fatty acid  CoA ligase  hexadecanoate, EC 6.2.1.3
   ATP + CoA + Hexadecanoate (n-C16:0) => AMP + Palmitoyl-CoA (n-C16:0CoA) + Diphosphate  (cytoplasm)
   Genes: GL50803_9062-t26_1-p1 or GL50803_113892-t26_1-p1

7. Fatty acid  CoA ligase  octadecenoate
   ATP + CoA + Octadecenoate (n-C18:1) => AMP + Octadecenoyl-CoA (n-C18:1CoA) + Diphosphate  (cytoplasm)
   Genes: GL50803_9062-t26_1-p1

8. Alpha-Linolenic acid:CoA ligase (AMP-forming), EC 6.2.1.3
   ATP + CoA + Alpha-Linolenic acid, C18:3, n-3 => AMP + Alpha-Linolenoyl-CoA + Diphosphate  (cytoplasm)
   Genes: GL50803_9062-t26_1-p1